AGORA2 Escherichia coli KD2: Cell wall biosynthesis
Organism: Escherichia coli KD2
39 reactions and 39 genes.

1. R07384
   CMP + 2 H+ + Plasmenylethanolamine ⇌ 1-Alkenyl-2-acylglycerol + CDP-ethanolamine(1-)  (cytosol)
   Genes: ECKD2_RS10485 or WP_000964122.1

2. Ethanolamine ammonia-lyase, EC 4.3.1.7
   Ethanolamine → Acetaldehyde + Ammonium  (cytosol)
   Genes: (ECKD2_RS03830 or WP_000769961.1) or (ECKD2_RS03825 or WP_000372321.1) or (ECKD2_RS14065 or WP_000423742.1)

3. Ethanolamine phosphorylase, EC 4.99.1.-
   Ethanolamine + phosphate → (2-Aminoethyl)phosphonate + Hydrogen peroxide  (cytosol)
   Genes: ECKD2_RS12085

4. glucosamine-1-phosphate N-acetyltransferase, EC 2.3.1.157
   Acetyl-CoA + D-Glucosamine 1-phosphate → N-Acetyl-D-glucosamine 1-phosphate + CoA + H+  (cytosol)
   Genes: 752784.3.1365_5_4.peg

5. glutamine synthetase (uaaAgld), EC 6.3.1.2
   ATP + Ammonium + Undecaprenyl-diphospho-N-acetylmuramoyl-(N-acetylglucosamine)-L-alanyl-D-glutamyl-L-lysyl-D-alanyl-D-alanine → ADP + H+ + phosphate + Undecaprenyl-diphospho-N-acetylmuramoyl-(N-acetylglucosamine)-L-alanyl-D-glutaminyl-L-lysyl-D-alanyl-D-alanine  (cytosol)
   Genes: ECKD2_RS00440

6. 3-hydroxybutyryl-CoA dehydrogenase, EC 1.1.1.157
   3-hydroxyadipyl-CoA + NAD+ → 2 H+ + NADH + 3-Oxoadipyl-CoA  (cytosol)

7. Hexadecanoyl(palmitoyl)-glycerol-3-phosphate O-acyltransferase
   Glycerol 3-phosphate + fa6coa,Iso-C16:0 CoA Isohexadecanoyl-CoA ⇌ 1-hexadecanoyl-sn-glycerol 3-phosphate + CoA  (cytosol)
   Genes: (WP_001272796.1 or ECKD2_RS08240) or (ECKD2_RS14275 and ECKD2_RS07020)

8. phosphoglucosamine mutase, EC 5.4.2.10
   D-Glucosamine 1-phosphate ⇌ D-Glucosamine 6-phosphate  (cytosol)
   Genes: 752784.3.3161_3.peg

9. Stearoyl-glycerol-3-phosphate O-acyltransferase
   Glycerol 3-phosphate + Stearoyl-CoA (n-C18:0CoA) → 1-octadecanoyl-sn-glycerol 3-phosphate + CoA  (cytosol)
   Genes: (ECKD2_RS08240 or WP_001272796.1) or (ECKD2_RS07020 and ECKD2_RS14275)

10. Tetradecanoyl-CoA(myristoyl)-glycerol-3-phosphate O-acyltransferase
   Glycerol 3-phosphate + Tetradecanoyl-CoA (n-C14:0CoA) ⇌ 1-tetradecanoyl-sn-glycerol 3-phosphate + CoA  (cytosol)
   Genes: (WP_001272796.1 or ECKD2_RS08240) or (ECKD2_RS14275 and ECKD2_RS07020)

11. dTDP-4-amino-4,6-dideoxy-D-glucose transaminase, EC 2.6.1.59
   dTDP-4-dehydro-6-deoxy-alpha-D-glucose(2-) + L-glutamate → 2-Oxoglutarate + dTDP-4-amino-4,6-dideoxy-D-galactose  (cytosol)
   Genes: ECKD2_RS11340

12. dTDP-4-amino-4,6-dideoxy-D-glucose acetyltransferase, EC 2.3.1.210
   Acetyl-CoA + dTDP-4-amino-4,6-dideoxy-D-galactose → CoA + dTDP-4-acetamido-4,6-dideoxy-D-galactose + H+  (cytosol)
   Genes: ECKD2_RS11335

13. DTDP-4-Dehydrorhamnose 3, 5-Epimerase, EC 5.1.3.13
   dTDP-4-dehydro-6-deoxy-alpha-D-glucose(2-) → dTDP-4-dehydro-6-deoxy-L-mannose(2-)  (cytosol)
   Genes: ECKD2_RS01940 or WP_001100791.1

14. myristoyl-lipoteichoic acid synthesis (n=24), linked, N-acetylglucosamine substituted, EC 2.7.8.-
   Myristoyllipoteichoic acid (n=24), linked, unsubstituted + 24 UDP-N-acetyl-alpha-D-glucosamine(2-) ⇌ 24 H+ + Myristoyllipoteichoic acid (n=24), linked, N-acetyl-D-glucosamine + 24 UDP  (cytosol)
   Genes: ECKD2_RS11305

15. palmitoyl-lipoteichoic acid synthesis (n=24), linked, N-acetylglucosamine substituted, EC 2.7.8.-
   Palmitoyllipoteichoic acid (n=24), linked, unsubstituted + 24 UDP-N-acetyl-alpha-D-glucosamine(2-) ⇌ 24 H+ + Palmitoyllipoteichoic acid (n=24), linked, N-acetyl-D-glucosamine + 24 UDP  (cytosol)
   Genes: ECKD2_RS11305

16. stearoyl-lipoteichoic acid synthesis (n=24), linked, N-acetylglucosamine substituted, EC 2.7.8.-
   Stearoyllipoteichoic acid (n=24), linked, unsubstituted + 24 UDP-N-acetyl-alpha-D-glucosamine(2-) ⇌ 24 H+ + Stearoyllipoteichoic acid (n=24), linked, N-acetyl-D-glucosamine + 24 UDP  (cytosol)
   Genes: ECKD2_RS11305

17. anteisopentadecanoyl-lipoteichoic acid synthesis (n=24), linked, N-acetylglucosamine substituted, EC 2.7.8.-
   Anteisopentadecanoyllipoteichoic acid (n=24), linked, unsubstituted + 24 UDP-N-acetyl-alpha-D-glucosamine(2-) ⇌ Anteisopentadecanoyllipoteichoic acid (n=24), linked, N-acetyl-D-glucosamine + 24 H+ + 24 UDP  (cytosol)
   Genes: ECKD2_RS11305

18. anteisoheptadecanoyl-lipoteichoic acid synthesis (n=24), linked, N-acetylglucosamine substituted, EC 2.7.8.-
   Anteisoheptadecanoyllipoteichoic acid (n=24), linked, unsubstituted + 24 UDP-N-acetyl-alpha-D-glucosamine(2-) ⇌ Anteisoheptadecanoyllipoteichoic acid (n=24), linked, N-acetyl-D-glucosamine + 24 H+ + 24 UDP  (cytosol)
   Genes: ECKD2_RS11305

19. isotetradecanoyl-lipoteichoic acid synthesis (n=24), linked, N-acetylglucosamine substituted, EC 2.7.8.-
   Isotetradecanoyllipoteichoic acid (n=24), linked, unsubstituted + 24 UDP-N-acetyl-alpha-D-glucosamine(2-) ⇌ 24 H+ + Isotetradecanoyllipoteichoic acid (n=24), linked, N-acetyl-D-glucosamine + 24 UDP  (cytosol)
   Genes: ECKD2_RS11305

20. isopentadecanoyl-lipoteichoic acid synthesis (n=24), linked, N-acetylglucosamine substituted, EC 2.7.8.-
   Isopentadecanoyllipoteichoic acid (n=24), linked, unsubstituted + 24 UDP-N-acetyl-alpha-D-glucosamine(2-) ⇌ 24 H+ + Isopentadecanoyllipoteichoic acid (n=24), linked, N-acetyl-D-glucosamine + 24 UDP  (cytosol)
   Genes: ECKD2_RS11305

21. isohexadecanoyl-lipoteichoic acid synthesis (n=24), linked, N-acetylglucosamine substituted, EC 2.7.8.-
   Isohexadecanoyllipoteichoic acid (n=24), linked, unsubstituted + 24 UDP-N-acetyl-alpha-D-glucosamine(2-) ⇌ 24 H+ + Isohexadecanoyllipoteichoic acid (n=24), linked, N-acetyl-D-glucosamine + 24 UDP  (cytosol)
   Genes: ECKD2_RS11305

22. isoheptadecanoyl-lipoteichoic acid synthesis (n=24), linked, N-acetylglucosamine substituted, EC 2.7.8.-
   Isoheptadecanoyllipoteichoic acid (n=24), linked, unsubstituted + 24 UDP-N-acetyl-alpha-D-glucosamine(2-) ⇌ 24 H+ + Isoheptadecanoyllipoteichoic acid (n=24), linked, N-acetyl-D-glucosamine + 24 UDP  (cytosol)
   Genes: ECKD2_RS11305

23. UDP-N-acetylenolpyruvoylglucosamine reductase, EC 1.1.1.158
   H+ + NADPH + UDP-N-acetyl-3-O-(1-carboxyvinyl)-D-glucosamine → NADP+ + UDP-N-acetylmuramate  (cytosol)
   Genes: WP_001016683.1 or ECKD2_RS11045

24. UDP-N-acetylmuramoyl-L-alanine synthetase, EC 6.3.2.8
   L-alanine + ATP + UDP-N-acetylmuramate → ADP + H+ + phosphate + UDP-N-acetylmuramoyl-L-alanine  (cytosol)
   Genes: ECKD2_RS10505 or (WP_000919226.1 or WP_000044837.1)

25. UDP-N-acetylmuramoyl-L-alanyl-D-glutamate synthetase, EC 6.3.2.9
   ATP + D-Glutamate + UDP-N-acetylmuramoyl-L-alanine → ADP + H+ + phosphate + UDP-N-acetylmuramoyl-L-alanyl-D-glutamate  (cytosol)
   Genes: ECKD2_RS10490

26. UDP-N-acetylmuramoyl-L-alanyl-D-glutamate:L-lysine ligase
   ATP + L-lysine + UDP-N-acetylmuramoyl-L-alanyl-D-glutamate ⇌ ADP + H+ + phosphate + UDP-N-acetylmuramoyl-L-alanyl-alpha-D-glutamyl-L-lysine  (cytosol)
   Genes: WP_001328910.1 or ECKD2_RS06125

27. UDP-N-acetylmuramoyl-L-alanyl-D-glutamyl-meso-2,6-diaminopimelate synthetase, EC 6.3.2.13
   meso-2,6-Diaminoheptanedioate + ATP + UDP-N-acetylmuramoyl-L-alanyl-D-glutamate → ADP + H+ + phosphate + UDP-N-acetylmuramoyl-L-alanyl-D-gamma-glutamyl-meso-2,6-diaminopimelate  (cytosol)
   Genes: ECKD2_RS10475

28. UDP-N-acetylmuramoyl-L-alanyl-D-glutamyl-meso-2,6-diaminopimeloyl-D-alanyl-D-alanine synthetase, EC 6.3.2.15
   D-Alanyl-D-alanine + ATP + UDP-N-acetylmuramoyl-L-alanyl-D-gamma-glutamyl-meso-2,6-diaminopimelate → ADP + H+ + phosphate + UDP-N-acetylmuramoyl-L-alanyl-D-glutamyl-meso-2,6-diaminopimeloyl-D-alanyl-D-alanine  (cytosol)

29. phospho-N-acetylmuramoyl-pentapeptide-transferase (meso-2,6-diaminopimelate), EC 2.7.8.13
   Undecaprenyl phosphate + UDP-N-acetylmuramoyl-L-alanyl-D-glutamyl-meso-2,6-diaminopimeloyl-D-alanyl-D-alanine → Undecaprenyl-diphospho-N-acetylmuramoyl-L-alanyl-D-glutamyl-meso-2,6-diaminopimeloyl-D-alanyl-D-alanine + UMP  (cytosol)
   Genes: ECKD2_RS10485 or WP_000964122.1

30. UDP-N-acetylglucosamine-N-acetylmuramyl-(pentapeptide)pyrophosphoryl-undecaprenol N-acetylglucosamine transferase, EC 2.4.1.227
   UDP-N-acetyl-alpha-D-glucosamine(2-) + Undecaprenyl-diphospho-N-acetylmuramoyl-L-alanyl-D-glutamyl-meso-2,6-diaminopimeloyl-D-alanyl-D-alanine → H+ + Undecaprenyl-diphospho-N-acetylmuramoyl-(N-acetylglucosamine)-L-ala-D-glu-meso-2,6-diaminopimeloyl-D-ala-D-ala + UDP  (cytosol)
   Genes: WP_000016559.1 or ECKD2_RS10500

31. glutamine synthetase (uaagmda), EC 6.3.1.2
   ATP + Ammonium + Undecaprenyl-diphospho-N-acetylmuramoyl-(N-acetylglucosamine)-L-ala-D-glu-meso-2,6-diaminopimeloyl-D-ala-D-ala → ADP + H+ + phosphate + Undecaprenyl-diphospho-N-acetylmuramoyl-(N-acetylglucosamine)-L-alanyl-D-glutaminyl-meso-2,6-diaminopimeloyl-D-alanyl-D-alanine  (cytosol)
   Genes: ECKD2_RS00440

32. Peptidoglycan subunit synthesis
   Peptidoglycan polymer (n-1 subunits) + H+ + Undecaprenyl-diphospho-N-acetylmuramoyl-(N-acetylglucosamine)-L-ala-D-glu-meso-2,6-diaminopimeloyl-D-ala-D-ala → Peptidoglycan polymer (n subunits) + CO2 + Undecaprenyl diphosphate  (cytosol)
   Genes: ECKD2_RS12190 or ECKD2_RS10785

33. undecaprenyl-diphosphatase, EC 3.6.1.27
   H2O + Undecaprenyl diphosphate → H+ + phosphate + Undecaprenyl phosphate  (cytosol)
   Genes: WP_000892317.1 or WP_001305111.1 or ECKD2_RS07010

34. UDP-N-acetylglucosamine:undecaprenylphosphate N-acetylglucosamine -1-phosphate transferase, EC 2.7.8.33
   UDP-N-acetyl-alpha-D-glucosamine(2-) + Undecaprenyl phosphate → UMP + Undecaprenyl diphospho N-acetyl-glucosamine  (cytosol)
   Genes: ECKD2_RS11305

35. phospho-N-acetylmuramoyl-pentapeptide-transferase (gamma-glutamate), EC 2.7.8.13
   UDP-N-acetylmuramoyl-L-alanyl-gamma-D-glutamyl-L-lysyl-D-alanyl-D-alanine + Undecaprenyl phosphate → Undecaprenyl-diphospho-N-acetylmuramoyl-L-alanyl-gamma-D-glutamyl-L-lysyl-D-alanyl-D-alanine + UMP  (cytosol)
   Genes: WP_000964122.1 or ECKD2_RS10485

36. UDP-N-acetylglucosamine-N-acetylmuramyl-(pentapeptide)pyrophosphoryl-undecaprenol N-acetylglucosamine transferase, EC 2.4.1.227
   Undecaprenyl-diphospho-N-acetylmuramoyl-L-alanyl-gamma-D-glutamyl-L-lysyl-D-alanyl-D-alanine + UDP-N-acetyl-alpha-D-glucosamine(2-) → H+ + Undecaprenyl-diphospho-N-acetylmuramoyl-(N-acetylglucosamine)-L-alanyl-gamma-D-glutamyl-L-lysyl-D-alanyl-D-alanine + UDP  (cytosol)
   Genes: ECKD2_RS10500 or WP_000016559.1

37. glutamine synthetase (uaaGgla), EC 6.3.1.2
   ATP + Ammonium + Undecaprenyl-diphospho-N-acetylmuramoyl-(N-acetylglucosamine)-L-alanyl-gamma-D-glutamyl-L-lysyl-D-alanyl-D-alanine → ADP + H+ + phosphate + Undecaprenyl-diphospho-N-acetylmuramoyl-(N-acetylglucosamine)-L-alanyl-D-isoglutaminyl-L-lysyl-D-alanyl-D-alanine  (cytosol)
   Genes: ECKD2_RS00440

38. Undecaprenyl diphosphate synthase, EC 2.5.1.31
   Farnesyl diphosphate + 8 Isopentenyl diphosphate → 8 Diphosphate + Undecaprenyl diphosphate  (cytosol)
   Genes: ECKD2_RS10900

39. URFGTT, EC 2.1.1.-
   2-Octaprenyl-6-methoxy-1,4-benzoquinone + S-Adenosyl-L-methionine → 2-Octaprenyl-3-methyl-6-methoxy-1,4-benzoquinone + S-Adenosyl-L-homocysteine + H+  (cytosol)
   Genes: 752784.3.2352_13.peg

Genes: ECKD2_RS11305, WP_001328910.1, ECKD2_RS06125, ECKD2_RS10485, WP_000964122.1, ECKD2_RS03830, WP_000769961.1, ECKD2_RS03825, WP_000372321.1, ECKD2_RS14065, WP_000423742.1, ECKD2_RS12085, 752784.3.1365_5_4.peg, ECKD2_RS00440, WP_001272796.1, ECKD2_RS08240, ECKD2_RS14275, ECKD2_RS07020, ECKD2_RS12190, ECKD2_RS10785, 752784.3.3161_3.peg, ECKD2_RS11335, ECKD2_RS11340, ECKD2_RS01940, WP_001100791.1, ECKD2_RS10475, ECKD2_RS10500, WP_000016559.1, ECKD2_RS10490, ECKD2_RS10505, WP_000919226.1, WP_000044837.1, WP_001016683.1, ECKD2_RS11045, WP_000892317.1, WP_001305111.1, ECKD2_RS07010, ECKD2_RS10900, 752784.3.2352_13.peg